One subsystem of AGORA2 Acinetobacter baumannii AB 1536 8, a genome-scale metabolic model of Acinetobacter baumannii AB 1536 8, version 2.01: 27 reactions and 36 genes.

- trans-4-hydroxy-L-proline ⇌ cis-4-Hydroxy-D-proline in the cytosol. trans-4-Hydroxy-L-proline 2-epimerase (EC 5.1.1.8), encoded by B740_RS0113805.
- cis-4-Hydroxy-D-proline + O2 → 1-Pyrroline-4-hydroxy-2-carboxylate + Hydrogen peroxide + H+ in the cytosol. cis-4-Hydroxy-D-proline:oxygen oxidoreductase (deaminating) (EC 1.4.3.3), encoded by B740_RS0113800.
- 1-Pyrroline-4-hydroxy-2-carboxylate + H2O + H+ ⇌ 2,5-Dioxopentanoate + Ammonium in the cytosol. 1-Pyrroline-4-hydroxy-2-carboxylate aminohydrolase (decyclizing) (EC 3.5.4.22), encoded by B740_RS0113820.
- 5-Deoxyadenosine + H2O → 5-deoxyribose + Adenine in the cytosol. 5-deoxyadenosine nuclosidase, no gene assigned.
- N-acetyl-L-glutamate(2-) + ATP → N-acetyl-L-gamma-glutamyl phosphate(3-) + ADP in the cytosol. acetylglutamate kinase (EC 2.7.2.8), encoded by 1221244.3.1672_19_1.peg.
- N(2)-acetyl-L-ornithine + 2-Oxoglutarate ⇌ 2-acetamido-5-oxopentanoate + L-glutamate in the cytosol. acetylornithine transaminase (EC 2.6.1.11), encoded by 1221244.3.2736_7.peg.
- ATP + L-glutamate → ADP + L-Glutamate 5-phosphate in the cytosol. glutamate 5-kinase (EC 2.7.2.11), encoded by 1221244.3.2287.peg.
- L-Glutamate 5-phosphate + H+ + NADPH ⇌ L-Glutamate 5-semialdehyde + NADP+ + phosphate in the cytosol. Glutamate-5-semialdehyde dehydrogenase, reversible (EC 1.2.1.41), encoded by 1221244.3.2349.peg.
- S-Adenosyl-L-methionine + H+ → S-Adenosylmethioninamine + CO2 in the cytosol. Adenosylmethionine Decarboxylase (EC 4.1.1.50), no gene assigned.
- Allophanate + H2O + 3 H+ → 2 CO2 + 2 Ammonium in the cytosol. allophanate hydrolase (EC 3.5.1.54), encoded by B740_RS0107205 or (B740_RS0107515 and B740_RS0107515).
- L-arginine + H2O → L-citrulline + Ammonium in the cytosol. Arginine deiminase (EC 3.5.3.6), no gene assigned.
- L-arginine + Succinyl-CoA → CoA + H+ + N2-Succinyl-L-arginine in the cytosol. Arginine succinyltransferase (EC 2.3.1.109), encoded by B740_RS0104125 or B740_RS0104590.
- 2 H2O + 2 H+ + N2-Succinyl-L-arginine → CO2 + 2 Ammonium + N2-Succinyl-L-ornithine in the cytosol. Succinylarginine dihydrolase (EC 2.6.1.69), encoded by B740_RS0104135.
- 2-Oxoglutarate + N2-Succinyl-L-ornithine → L-glutamate + N2-Succinyl-L-glutamate 5-semialdehyde in the cytosol. Succinylornithine transaminase (EC 2.6.1.81), encoded by B740_RS0104595 or B740_RS0104120.
- H2O + NAD+ + N2-Succinyl-L-glutamate 5-semialdehyde → 2 H+ + NADH + N2-Succinyl-L-glutamate in the cytosol. Succinylglutamic semialdehyde dehydrogenase (EC 1.2.1.71), encoded by B740_RS0104130.
- H2O + N2-Succinyl-L-glutamate → L-glutamate + Succinate in the cytosol. Succinylglutamate desuccinylase (EC 3.5.1.96), encoded by B740_RS0104140.
- ATP + CO2 + Ammonium ⇌ ADP + Carbamoyl phosphate + 2 H+ in the cytosol. Carbamate kinase (EC 2.7.2.2), no gene assigned.
- 2-Oxoglutarate + erythro-4-hydroxy-L-glutamate(1-) → 4-hydroxy-2-oxoglutarate(2-) + L-glutamate in the cytosol. L-Erythro-4-Hydroxyglutamate:2-Oxoglutarate Aminotransferase (EC 2.6.1.1), encoded by B740_RS0113120 or B740_RS0101135 or B740_RS0100170 or B740_RS0115510 or B740_RS0113305.
- 4-hydroxy-2-oxoglutarate(2-) ⇌ glyoxylate + Pyruvate in the cytosol. 2-dehydro-3-deoxy-phosphogluconate aldolase (EC 4.1.2.14), encoded by B740_RS0112585 and B740_RS0112585.
- 5-Methylthioadenosine + H2O → 5-Methylthio-D-ribose + Adenine in the cytosol. methylthioadenosine nucleosidase (EC 3.2.2.16), encoded by B740_RS0101105 and B740_RS0101105.
- Ornithine → Ammonium + L-proline in the cytosol. ornithine cyclodeaminase (EC 4.3.1.12), encoded by 1221244.3.537.peg.
- NADP+ + L-proline ⇌ 1-Pyrroline-5-carboxylate + 2 H+ + NADPH in the cytosol. L-ProlineNADP+ 5-oxidoreductase (EC 1.5.1.2), encoded by B740_RS0102755 or B740_RS0115820 or B740_RS0107795.
- NAD+ + L-proline → 1-Pyrroline-5-carboxylate + 2 H+ + NADH in the cytosol. L-ProlineNAD+ 5-Oxidoreductase (EC 1.5.1.2, 1.5.99.8), encoded by B740_RS0102755 or B740_RS0115820 or B740_RS0107795.
- FAD + L-proline → 1-Pyrroline-5-carboxylate + FADH2 + H+ in the cytosol. Proline Dehydrogenase (EC 1.5.-.-, 1.5.99.8), encoded by B740_RS0110975 or B740_RS0102760.
- 2-Oxoglutarate + Ornithine → L-Glutamate 5-semialdehyde + L-glutamate in the cytosol. ornithine transaminase (EC 2.6.1.13), no gene assigned.
- trans-4-hydroxy-L-proline + FAD ⇌ L-1-Pyrroline-3-hydroxy-5-carboxylate + FADH2 + H+ in the cytosol. Proline dehydrogenase (trans-4-Hydroxy-L-proline) (EC 1.5.99.8), encoded by B740_RS0102760 or B740_RS0110975.
- H2O + 2 H+ + Urea → CO2 + 2 Ammonium in the cytosol. urease (EC 3.5.1.5), encoded by (B740_RS0117755 and B740_RS0117760 and B740_RS0117765) or (B740_RS0117780 and B740_RS0117770 and B740_RS0117775 and B740_RS0117750).

Subsystem: Arginine and proline metabolism